# Metabolic pathways - Basfia succiniciproducens (part 4 of 6)
KEGG pathway bsun01100
Organism: Basfia succiniciproducens (Prokaryotes > Bacteria > other Gammaproteobacteria > Basfia)
Genes are placed on KEGG's reference pathway by orthology. The organism may not use every step.

Thiamine biosynthesis, archaea, AIR (+ NAD+) => TMP/TPP (module M00896, partly present):
3. New starting compound: Aminoimidazole ribotide <=> 4-Amino-2-methyl-5-(phosphooxymethyl)pyrimidine. Reaction R03472. No gene is listed for this step.
4. 4-Amino-2-methyl-5-(phosphooxymethyl)pyrimidine <=> 4-Amino-5-hydroxymethyl-2-methylpyrimidine diphosphate. ATP + 4-Amino-2-methyl-5-(phosphooxymethyl)pyrimidine <=> ADP + 4-Amino-5-hydroxymethyl-2-methylpyrimidine diphosphate (R04509, EC 2.7.4.7). Catalysed by hydroxymethylpyrimidine/phosphomethylpyrimidine kinase: A4G13_01205.
5. 4-Amino-5-hydroxymethyl-2-methylpyrimidine diphosphate + 2-(2-Carboxy-4-methylthiazol-5-yl)ethyl phosphate <=> Thiamin monophosphate. 4-Amino-5-hydroxymethyl-2-methylpyrimidine diphosphate + 2-(2-Carboxy-4-methylthiazol-5-yl)ethyl phosphate <=> Thiamin monophosphate + Diphosphate + CO2 (R10712, EC 2.5.1.3). Catalysed by thiamine-phosphate pyrophosphorylase: A4G13_01200.
6. Thiamin monophosphate <=> Thiamin diphosphate. ATP + Thiamin monophosphate <=> ADP + Thiamin diphosphate (R00617, EC 2.7.4.16). Catalysed by thiamine-monophosphate kinase: A4G13_02640.

Thiamine salvage pathway, HMP/HET => TMP (module M00899, partly present):
1. 5-(2-Hydroxyethyl)-4-methylthiazole <=> 4-Methyl-5-(2-phosphooxyethyl)thiazole. Reaction R04448. No gene is listed for this step.
2. New starting compound: 4-Amino-5-hydroxymethyl-2-methylpyrimidine <=> 4-Amino-2-methyl-5-(phosphooxymethyl)pyrimidine. ATP + 4-Amino-5-hydroxymethyl-2-methylpyrimidine <=> ADP + 4-Amino-2-methyl-5-(phosphooxymethyl)pyrimidine (R03471, EC 2.7.1.49). Catalysed by hydroxymethylpyrimidine/phosphomethylpyrimidine kinase: A4G13_01205.
3. 4-Amino-2-methyl-5-(phosphooxymethyl)pyrimidine <=> 4-Amino-5-hydroxymethyl-2-methylpyrimidine diphosphate. Reaction R04509 (A4G13_01205), as in step 4 of module M00896.
4. 4-Amino-5-hydroxymethyl-2-methylpyrimidine diphosphate + 4-Methyl-5-(2-phosphooxyethyl)thiazole <=> Thiamin monophosphate. 4-Amino-5-hydroxymethyl-2-methylpyrimidine diphosphate + 4-Methyl-5-(2-phosphooxyethyl)thiazole <=> Diphosphate + Thiamin monophosphate (R03223, EC 2.5.1.3). Catalysed by thiamine-phosphate pyrophosphorylase: A4G13_01200.

Galactofuranan biosynthesis, decaprenyl phosphate + UDP-GlcNAc (+ dTDP-Rha/UDP-Galf) => GL-5 (module M00888, partly present):
1. Decaprenol phosphate + UDP-N-acetyl-D-glucosamine <=> GlcNAc-pyrophosphoryldecaprenol. UDP-N-acetyl-D-glucosamine + Decaprenol phosphate <=> UMP + GlcNAc-pyrophosphoryldecaprenol (R12075, EC 2.7.8.35). Catalysed by UDP-GlcNAc:undecaprenyl-phosphate/decaprenyl-phosphate GlcNAc-1-phosphate transferase: A4G13_02325.
2. GlcNAc-pyrophosphoryldecaprenol + dTDP-L-rhamnose <=> Rhamnosyl-N-acetyl-glucosaminyl-decaprenyl diphosphate. Reaction R12077. No gene is listed for this step.
3. Rhamnosyl-N-acetyl-glucosaminyl-decaprenyl diphosphate + UDP-alpha-D-galactofuranose <=> Glycolipid 3. UDP-alpha-D-galactofuranose + Rhamnosyl-N-acetyl-glucosaminyl-decaprenyl diphosphate <=> UDP + Glycolipid 3 (R12078, EC 2.4.1.287). Catalysed by rhamnopyranosyl-N-acetylglucosaminyl-diphospho-decaprenol beta-1,3/1,4-galactofuranosyltransferase: A4G13_01140.
4. Glycolipid 3 <=> Glycolipid 4. UDP-alpha-D-galactofuranose + Glycolipid 3 <=> UDP + Glycolipid 4 (R12079, EC 2.4.1.287). Catalysed by rhamnopyranosyl-N-acetylglucosaminyl-diphospho-decaprenol beta-1,3/1,4-galactofuranosyltransferase: A4G13_01140.
5. Glycolipid 4 <=> Glycolipid 5. Reaction R12080. No gene is listed for this step.

C10-C20 isoprenoid biosynthesis, bacteria (module M00364, partly present):
1. Dimethylallyl diphosphate + Isopentenyl diphosphate <=> Geranyl diphosphate. Dimethylallyl diphosphate + Isopentenyl diphosphate <=> Diphosphate + Geranyl diphosphate (R01658, EC 2.5.1.1). Catalysed by farnesyl diphosphate synthase: A4G13_03100.
2. Geranyl diphosphate + Isopentenyl diphosphate <=> trans,trans-Farnesyl diphosphate. Geranyl diphosphate + Isopentenyl diphosphate <=> Diphosphate + trans,trans-Farnesyl diphosphate (R02003, EC 2.5.1.10). Catalysed by farnesyl diphosphate synthase: A4G13_03100.
3. trans,trans-Farnesyl diphosphate + Isopentenyl diphosphate <=> Geranylgeranyl diphosphate. Reaction R02061. No gene is listed for this step.

Guanine ribonucleotide degradation, GMP => Urate (module M00959, partly present):
1. GMP <=> Guanosine. GMP + H2O <=> Guanosine + Orthophosphate (R01227, EC 3.1.3.5). Catalysed by 5'/3'-nucleotidase: A4G13_08290.
2. Guanosine <=> Guanine. Guanosine + Orthophosphate <=> Guanine + alpha-D-Ribose 1-phosphate (R02147, EC 2.4.2.1). Catalysed by purine-nucleoside phosphorylase: A4G13_06805; purine-nucleoside/S-methyl-5'-thioadenosine phosphorylase / adenosine deaminase: A4G13_06495.
3. Guanine <=> Xanthine. Reaction R01676. No gene is listed for this step.
4. Xanthine <=> Urate. Reaction R02103 or R02107. No gene is listed for this step.

GDP-DDmanHep biosynthesis, sedoheptulose-7P => GDP-DDmanHep (module M01028, partly present):
1. Sedoheptulose 7-phosphate <=> D-glycero-alpha-D-manno-Heptose 7-phosphate (R09769, EC 5.3.1.28). Catalysed by D-sedoheptulose 7-phosphate isomerase: A4G13_09565.
2. D-glycero-alpha-D-manno-Heptose 7-phosphate <=> D-glycero-alpha-D-manno-Heptose 1,7-bisphosphate. Reaction R09770. No gene is listed for this step.
3. D-glycero-alpha-D-manno-Heptose 1,7-bisphosphate <=> D-glycero-alpha-D-manno-Heptose 1-phosphate. D-glycero-alpha-D-manno-Heptose 1,7-bisphosphate + H2O <=> D-glycero-alpha-D-manno-Heptose 1-phosphate + Orthophosphate (R09771, EC 3.1.3.83). Catalysed by D-glycero-D-manno-heptose 1,7-bisphosphate phosphatase: A4G13_00035.
4. D-glycero-alpha-D-manno-Heptose 1-phosphate <=> GDP-D-glycero-alpha-D-manno-heptose. Reaction R09772. No gene is listed for this step.

GDP-Man biosynthesis, Fru-6P => GDP-Man (module M01000, partly present):
1. D-Fructose 6-phosphate <=> D-Mannose 6-phosphate. D-Mannose 6-phosphate <=> D-Fructose 6-phosphate (R00772, EC 5.3.1.8). Catalysed by mannose-6-phosphate isomerase: A4G13_00935.
2. D-Mannose 6-phosphate <=> D-Mannose 1-phosphate (R01818, EC 5.4.2.8). Catalysed by phosphomannomutase: A4G13_01660, A4G13_10150.
3. D-Mannose 1-phosphate <=> GDP-mannose. Reaction R00885. No gene is listed for this step.

Further reactions:
* 3-Oxopropanoate <=> 3-Hydroxypropanoate. 3-Hydroxypropanoate + NADP+ <=> 3-Oxopropanoate + NADPH + H+ (R09289, EC 1.1.1.-). Catalysed by 3-hydroxy acid dehydrogenase / malonic semialdehyde reductase: A4G13_05295.
* Acetaldehyde <=> Acetyl-CoA. Acetaldehyde + CoA + NAD+ <=> Acetyl-CoA + NADH + H+ (R00228, EC 1.2.1.10). Catalysed by acetaldehyde dehydrogenase / alcohol dehydrogenase: A4G13_07945.
* 2-Oxoglutarate <=> L-Glutamate. L-Glutamate + NADP+ + H2O <=> 2-Oxoglutarate + Ammonia + NADPH + H+ (R00248, EC 1.4.1.4). Catalysed by glutamate dehydrogenase (NADP+): A4G13_09475.
* D-Erythrose 4-phosphate + Glycerone phosphate <=> Sedoheptulose 1,7-bisphosphate. Sedoheptulose 1,7-bisphosphate <=> Glycerone phosphate + D-Erythrose 4-phosphate (R01829, EC 4.1.2.13). Catalysed by fructose-bisphosphate aldolase, class II: A4G13_09675.
* L-Methionine <=> S-Adenosyl-L-methionine. Orthophosphate + Diphosphate + S-Adenosyl-L-methionine <=> ATP + L-Methionine + H2O (R00177, EC 2.5.1.6). Catalysed by S-adenosylmethionine synthetase: A4G13_01165.
* 5'-Methylthioadenosine <=> 5-Methylthio-D-ribose. 5'-Methylthioadenosine + H2O <=> Adenine + 5-Methylthio-D-ribose (R01401, EC 3.2.2.9). Catalysed by adenosylhomocysteine nucleosidase: A4G13_05150.
* 5'-Methylthioadenosine <=> S-Methyl-5-thio-D-ribose 1-phosphate. 5'-Methylthioadenosine + Orthophosphate <=> Adenine + S-Methyl-5-thio-D-ribose 1-phosphate (R01402, EC 2.4.2.28). Catalysed by purine-nucleoside/S-methyl-5'-thioadenosine phosphorylase / adenosine deaminase: A4G13_06495.
* L-Lysine <=> D-Lysine (R00460, EC 5.1.1.10). Catalysed by amino-acid racemase: A4G13_08890.
* 2-Phosphoglycolate <=> Glycolate. 2-Phosphoglycolate + H2O <=> Glycolate + Orthophosphate (R01334, EC 3.1.3.18). Catalysed by phosphoglycolate phosphatase: A4G13_08695.
* Glycine <=> Ammonia. Glycine + Tetrahydrofolate + NAD+ <=> 5,10-Methylenetetrahydrofolate + Ammonia + CO2 + NADH + H+ (R01221, EC 1.4.1.27). Catalysed by dihydrolipoyl dehydrogenase: A4G13_04285.
* Uridine <=> alpha-D-Ribose 1-phosphate. Uridine + Orthophosphate <=> Uracil + alpha-D-Ribose 1-phosphate (R01876, EC 2.4.2.3). Catalysed by uridine phosphorylase: A4G13_08760.
* Adenylyl-[sulfur-carrier protein] <=> Thiocarboxy-[sulfur-carrier protein]. [Enzyme]-S-sulfanylcysteine + Adenylyl-[sulfur-carrier protein] + Reduced acceptor <=> AMP + Thiocarboxy-[sulfur-carrier protein] + [Enzyme]-cysteine + Acceptor (R07461, EC 2.8.1.4). Catalysed by tRNA uracil 4-sulfurtransferase: A4G13_03110.
* D-Xylulose <=> D-Xylulose 5-phosphate. ATP + D-Xylulose <=> ADP + D-Xylulose 5-phosphate (R01639, EC 2.7.1.17). Catalysed by xylulokinase: A4G13_08490.
* Coproporphyrin III <=> Fe-coproporphyrin III. Fe-coproporphyrin III + 2 H+ <=> Coproporphyrin III + Fe2+ (R11329, EC 4.99.1.9). Catalysed by protoporphyrin/coproporphyrin ferrochelatase: A4G13_04340.
* Nicotinate D-ribonucleotide <=> Deamino-NAD+. ATP + Nicotinate D-ribonucleotide <=> Diphosphate + Deamino-NAD+ (R03005, EC 2.7.7.1). Catalysed by HTH-type transcriptional regulator, transcriptional repressor of NAD biosynthesis genes: A4G13_09360.
* Deamino-NAD+ <=> NAD+. ATP + Deamino-NAD+ + Ammonia <=> AMP + Diphosphate + NAD+ (R00189, EC 6.3.1.5). Catalysed by NAD+ synthase: A4G13_06755.
* (Z)-But-2-ene-1,2,3-tricarboxylate <=> (2S,3R)-3-Hydroxybutane-1,2,3-tricarboxylate. (2S,3R)-3-Hydroxybutane-1,2,3-tricarboxylate <=> (Z)-But-2-ene-1,2,3-tricarboxylate + H2O (R04425, EC 4.2.1.99). Catalysed by aconitate hydratase 2 / 2-methylisocitrate dehydratase: A4G13_08505.
* L-Leucine <=> 4-Methyl-2-oxopentanoate. L-Leucine + 2-Oxoglutarate <=> 4-Methyl-2-oxopentanoate + L-Glutamate (R01090, EC 2.6.1.42). Catalysed by branched-chain amino acid aminotransferase: A4G13_02250.
* Oxaloacetate <=> L-Aspartate. L-Aspartate + 2-Oxoglutarate <=> Oxaloacetate + L-Glutamate (R00355, EC 2.6.1.1). Catalysed by aspartate aminotransferase: A4G13_02930.
* Pyruvate <=> L-Alanine. L-Alanine + 2-Oxoglutarate <=> Pyruvate + L-Glutamate (R00258, EC 2.6.1.2). Catalysed by alanine-synthesizing transaminase: A4G13_06620.
* N-Acetyl-L-citrulline <=> L-Citrulline. N-Acetyl-L-citrulline + H2O <=> Acetate + L-Citrulline (R09107, EC 3.5.1.16). Catalysed by acetylornithine deacetylase: A4G13_09625.
* Anthraniloyl-CoA <=> 2-Methylquinolin-4-ol. Anthraniloyl-CoA + 2 Malonyl-CoA <=> 2-Methylquinolin-4-ol + 3 CO2 + 3 CoA (R12049, EC 2.3.1.-). Catalysed by acyl carrier protein: A4G13_06685.
* Indoleglycerol phosphate <=> Indole. Indoleglycerol phosphate <=> Indole + D-Glyceraldehyde 3-phosphate (R02340, EC 4.2.1.20). Catalysed by tryptophan synthase alpha chain: A4G13_03490; tryptophan synthase beta chain: A4G13_03485.
* L-Gulonate <=> L-Gulono-1,4-lactone. L-Gulono-1,4-lactone + H2O <=> L-Gulonate (R02933, EC 3.1.1.17). Catalysed by gluconolactonase: A4G13_01230.
* 5,10-Methylenetetrahydrofolate <=> 5-Methyltetrahydrofolate. 5-Methyltetrahydrofolate + NAD+ <=> 5,10-Methylenetetrahydrofolate + NADH + H+ (R07168, EC 1.5.1.54). Catalysed by methylenetetrahydrofolate reductase (NADH): A4G13_01725.
* Thiamin monophosphate <=> Thiamine. Thiamin monophosphate + H2O <=> Thiamine + Orthophosphate (R02135, EC 3.1.3.100). Catalysed by ribosome biogenesis GTPase / thiamine phosphate phosphatase: A4G13_05010.
* UDP-N-acetyl-alpha-D-glucosamine <=> UDP-2-acetamido-4-dehydro-2,6-dideoxyglucose. UDP-N-acetyl-alpha-D-glucosamine <=> UDP-2-acetamido-4-dehydro-2,6-dideoxyglucose + H2O (R10266, EC 4.2.1.135). Catalysed by UDP-N-acetylglucosamine 4,6-dehydratase: A4G13_04900.
* 2-trans,6-trans-Farnesal <=> Farnesoic acid. 2-trans,6-trans-Farnesal + NAD+ + H2O <=> Farnesoic acid + NADH + H+ (R08146, EC 1.2.1.3). Catalysed by aldehyde dehydrogenase (NAD+): A4G13_05210, A4G13_07585.
* 3-Ureidopropionate <=> beta-Alanine. 3-Ureidopropionate + H2O <=> beta-Alanine + CO2 + Ammonia (R00905, EC 3.5.1.6). Catalysed by beta-ureidopropionase / N-carbamoyl-L-amino-acid hydrolase: A4G13_05230.
* (R)-3-Ureidoisobutyrate <=> (R)-3-Amino-2-methylpropanoate. (R)-3-Ureidoisobutyrate + H2O <=> (R)-3-Amino-2-methylpropanoate + CO2 + Ammonia (R04666, EC 3.5.1.6). Catalysed by beta-ureidopropionase / N-carbamoyl-L-amino-acid hydrolase: A4G13_05230.
* 7,8-Diaminononanoate <=> Dethiobiotin. ATP + 7,8-Diaminononanoate + CO2 <=> ADP + Orthophosphate + Dethiobiotin (R03182, EC 6.3.3.3). Catalysed by dethiobiotin synthetase: A4G13_02765.
* Dethiobiotin <=> Biotin. Dethiobiotin + Sulfur donor + 2 S-Adenosyl-L-methionine + 2 e- + 2 H+ <=> Biotin + 2 L-Methionine + 2 5'-Deoxyadenosine (R01078, EC 2.8.1.6). Catalysed by biotin synthase: A4G13_05080.
* L-Threonine <=> 2-Oxobutanoate. L-Threonine <=> 2-Oxobutanoate + Ammonia (R00996, EC 4.3.1.19). Catalysed by threonine dehydratase: A4G13_08075.
* (Gal)1 (GlcNAc)2 (S)1 <=> (Gal)1 (GlcNAc)1 (S)1. G13074 + H2O <=> G01391 + N-Acetyl-D-glucosamine (R07809, EC 3.2.1.52). Catalysed by hexosaminidase: A4G13_03315.
* (Gal)1 (GlcNAc)2 (S)2 <=> (Gal)1 (GlcNAc)1 (S)1. G13073 + H2O <=> G01391 + N-Acetyl-D-glucosamine 6-sulfate (R07810, EC 3.2.1.52). Catalysed by hexosaminidase: A4G13_03315.
* S-Adenosyl-L-homocysteine <=> S-Ribosyl-L-homocysteine. S-Adenosyl-L-homocysteine + H2O <=> S-Ribosyl-L-homocysteine + Adenine (R00194, EC 3.2.2.9). Catalysed by adenosylhomocysteine nucleosidase: A4G13_05150.
* 7,8-Dihydroneopterin 3'-triphosphate <=> 6-Pyruvoyltetrahydropterin. 7,8-Dihydroneopterin 3'-triphosphate <=> 6-Pyruvoyltetrahydropterin + Triphosphate (R04286, EC 4.2.3.12). Catalysed by 6-pyruvoyltetrahydropterin/6-carboxytetrahydropterin synthase: A4G13_06345.
* (2R)-3-Sulfolactate <=> 3-Sulfopyruvate. (2R)-3-Sulfolactate + NAD+ <=> 3-Sulfopyruvate + NADH + H+ (R07136, EC 1.1.1.37). Catalysed by malate dehydrogenase: A4G13_03955.
* L-Aspartate 4-semialdehyde <=> L-2,4-Diaminobutanoate. L-Glutamate + L-Aspartate 4-semialdehyde <=> 2-Oxoglutarate + L-2,4-Diaminobutanoate (R06977, EC 2.6.1.76). Catalysed by diaminobutyrate-2-oxoglutarate transaminase: A4G13_01900.
* O-Phospho-L-homoserine <=> L-Threonine. O-Phospho-L-homoserine + H2O <=> L-Threonine + Orthophosphate (R01466, EC 4.2.3.1). Catalysed by threonine synthase: A4G13_05830.
* 1-Dephospho-KDO2-lipid A <=> 1-PEtN-KDO2-lipid A. Phosphatidylethanolamine + 1-Dephospho-KDO2-lipid A <=> Diacylglycerol + 1-PEtN-KDO2-lipid A (R12202, EC 2.7.8.43). Catalysed by lipid A ethanolaminephosphotransferase: A4G13_10320.
* L-Serine <=> Pyruvate. L-Serine <=> Pyruvate + Ammonia (R00220, EC 4.3.1.17, 4.3.1.19). Catalysed by L-serine dehydratase: A4G13_04180; threonine dehydratase: A4G13_08075.
* 3-Aminopropanal <=> beta-Alanine. 3-Aminopropanal + NAD+ + H2O <=> beta-Alanine + NADH + H+ (R00904, EC 1.2.1.3). Catalysed by aldehyde dehydrogenase (NAD+): A4G13_05210, A4G13_07585.
* 8-Amino-7-(carboxyamino)nonanoate <=> Dethiobiotin. 8-Amino-7-(carboxyamino)nonanoate + ATP <=> Dethiobiotin + ADP + Orthophosphate (R12934, EC 6.3.3.3). Catalysed by dethiobiotin synthetase: A4G13_02765.
* dTDP-glucose <=> dTDP-4-oxo-6-deoxy-D-glucose. dTDP-glucose <=> dTDP-4-oxo-6-deoxy-D-glucose + H2O (R06513, EC 4.2.1.46). Catalysed by dTDP-glucose 4,6-dehydratase: A4G13_05425.
* L-Glutamate + L-Cysteine <=> gamma-L-Glutamyl-L-cysteine. ATP + L-Glutamate + L-Cysteine <=> ADP + Orthophosphate + gamma-L-Glutamyl-L-cysteine (R00894, EC 6.3.2.2). Catalysed by glutamate---cysteine ligase: A4G13_05750.
* 1D-myo-Inositol 3-phosphate <=> myo-Inositol. 1D-myo-Inositol 3-phosphate + H2O <=> myo-Inositol + Orthophosphate (R01187, EC 3.1.3.25). Catalysed by myo-inositol-1(or 4)-monophosphatase: A4G13_05965.
* N4-Acetylaminobutanal <=> 4-Acetamidobutanoate. N4-Acetylaminobutanal + NAD+ + H2O <=> 4-Acetamidobutanoate + NADH + H+ (R05050, EC 1.2.1.3). Catalysed by aldehyde dehydrogenase (NAD+): A4G13_05210, A4G13_07585.
* gamma-L-Glutamylputrescine <=> gamma-Glutamyl-gamma-aminobutyraldehyde. gamma-L-Glutamylputrescine + H2O + Oxygen <=> gamma-Glutamyl-gamma-aminobutyraldehyde + Ammonia + Hydrogen peroxide (R07415, EC 1.4.3.-). Catalysed by gamma-glutamylputrescine oxidase: A4G13_08380.
* (S)-Malate <=> Pyruvate + CO2. (S)-Malate + NADP+ <=> Pyruvate + CO2 + NADPH + H+ (R00216, EC 1.1.1.40). Catalysed by malate dehydrogenase (oxaloacetate-decarboxylating)(NADP+): A4G13_10330.
* Dihydrolipoylprotein <=> Lipoylprotein. Dihydrolipoylprotein + NAD+ <=> Lipoylprotein + NADH + H+ (R03815, EC 1.8.1.4). Catalysed by dihydrolipoyl dehydrogenase: A4G13_04285.
* sn-Glycerol 3-phosphate <=> 1-Acyl-sn-glycerol 3-phosphate. sn-Glycerol 3-phosphate + Acyl-CoA <=> 1-Acyl-sn-glycerol 3-phosphate + CoA (R00851, EC 2.3.1.15). Catalysed by glycerol-3-phosphate O-acyltransferase: A4G13_01540.
* 1-Acyl-sn-glycerol 3-phosphate <=> Phosphatidate. Phosphatidate + CoA <=> 1-Acyl-sn-glycerol 3-phosphate + Acyl-CoA (R02241, EC 2.3.1.51). Catalysed by 1-acyl-sn-glycerol-3-phosphate acyltransferase: A4G13_00430.
* 2,5-Dioxopentanoate <=> 2-Oxoglutarate. 2,5-Dioxopentanoate + NADP+ + H2O <=> 2-Oxoglutarate + NADPH + H+ (R00264, EC 1.2.1.3). Catalysed by aldehyde dehydrogenase (NAD+): A4G13_05210, A4G13_07585.
* (S)-1-Pyrroline-5-carboxylate <=> L-Proline. L-Proline + NAD+ <=> (S)-1-Pyrroline-5-carboxylate + NADH + H+ (R01248, EC 1.5.1.2). Catalysed by pyrroline-5-carboxylate reductase: A4G13_06610.
* UDP-N-acetyl-D-galactosamine <=> UDP-N-acetyl-D-galactosaminuronic acid. UDP-N-acetyl-D-galactosamine + 2 NAD+ + H2O <=> UDP-N-acetyl-D-galactosaminuronic acid + 2 NADH + 2 H+ (R06894, EC 1.1.1.-). Catalysed by UDP-N-acetyl-D-glucosamine/UDP-N-acetyl-D-galactosamine dehydrogenase: A4G13_04965.
* 1,6-Anhydro-N-acetyl-beta-muramate <=> N-Acetylmuramic acid 6-phosphate. ATP + 1,6-Anhydro-N-acetyl-beta-muramate + H2O <=> ADP + N-Acetylmuramic acid 6-phosphate (R12755, EC 2.7.1.170). Catalysed by anhydro-N-acetylmuramic acid kinase: A4G13_07010.
* L-Ornithine <=> D-Ornithine (R00672, EC 5.1.1.10). Catalysed by amino-acid racemase: A4G13_08890.
* L-Arogenate <=> L-Phenylalanine. L-Arogenate <=> L-Phenylalanine + H2O + CO2 (R00691, EC 4.2.1.51, 4.2.1.91). Catalysed by cyclohexadienyl dehydratase: A4G13_02270; chorismate mutase / prephenate dehydratase: A4G13_05635.
* N-Acetyl-D-glucosamine <=> N-Acetyl-D-glucosamine 6-phosphate. ATP + N-Acetyl-D-glucosamine <=> ADP + N-Acetyl-D-glucosamine 6-phosphate (R01201, EC 2.7.1.59). Catalysed by N-acetylglucosamine kinase: A4G13_05100.
* Nitrite <=> Ammonia. Ammonia + 2 H2O + 6 Ferricytochrome c <=> Nitrite + 6 Ferrocytochrome c + 6 H+ (R05712, EC 1.7.2.2). Catalysed by nitrite reductase (cytochrome c-552): nitrite reductase (cytochrome (A4G13_06510).
* Starch <=> D-Glucose 1-phosphate. Starch + Orthophosphate <=> Amylose + D-Glucose 1-phosphate (R02111, EC 2.4.1.1). Catalysed by glycogen phosphorylase: A4G13_03350, A4G13_07500; 4-alpha-glucanotransferase: A4G13_03375, A4G13_07505; glycogen debranching enzyme: A4G13_03365.
* UDP-alpha-D-galactose <=> UDP-alpha-D-galactofuranose (R00505, EC 5.4.99.9). Catalysed by UDP-galactopyranose mutase: A4G13_01135.
* Hexadecanoic acid <=> Palmitoyl-CoA. ATP + Hexadecanoic acid + CoA <=> AMP + Palmitoyl-CoA + Diphosphate (R01280, EC 6.2.1.3). Catalysed by long-chain-fatty-acid---CoA ligase: A4G13_04395, A4G13_08270.
* D-Ribose 5-phosphate <=> 5-Phospho-alpha-D-ribose 1-diphosphate. ATP + D-Ribose 5-phosphate <=> AMP + 5-Phospho-alpha-D-ribose 1-diphosphate (R01049, EC 2.7.6.1). Catalysed by ribose-phosphate pyrophosphokinase: A4G13_05145.
* 2-Oxoadipate <=> Glutaryl-CoA. 2-Oxoadipate + CoA + NAD+ <=> Glutaryl-CoA + CO2 + NADH + H+ (R01933, EC 1.2.1.-). Catalysed by dihydrolipoyl dehydrogenase: A4G13_04285; 2-oxoglutarate dehydrogenase E2 component (dihydrolipoamide succinyltransferase): A4G13_04380.
* Malonyl-[acyl-carrier protein] + Hexadecanoyl-[acp] <=> 3-Oxostearoyl-[acp]. Hexadecanoyl-[acp] + Malonyl-[acyl-carrier protein] <=> 3-Oxostearoyl-[acp] + Acyl-carrier protein + CO2 (R07762, EC 2.3.1.41). Catalysed by 3-oxoacyl-[acyl-carrier-protein] synthase I: A4G13_05415.
* 3-Oxostearoyl-[acp] <=> (3R)-3-Hydroxyoctadecanoyl-[acyl-carrier protein]. 3-Oxostearoyl-[acp] + NADPH + H+ <=> (3R)-3-Hydroxyoctadecanoyl-[acyl-carrier protein] + NADP+ (R07763, EC 1.1.1.100). Catalysed by 3-oxoacyl-[acyl-carrier protein] reductase: fabG.
* (3R)-3-Hydroxyoctadecanoyl-[acyl-carrier protein] <=> (2E)-Octadecenoyl-[acp]. (3R)-3-Hydroxyoctadecanoyl-[acyl-carrier protein] <=> (2E)-Octadecenoyl-[acp] + H2O (R07764, EC 2.3.1.-, 4.2.1.-). Catalysed by 3-hydroxyacyl-[acyl-carrier-protein] dehydratase: A4G13_00175.
* (2E)-Octadecenoyl-[acp] <=> Octadecanoyl-[acyl-carrier protein]. (2E)-Octadecenoyl-[acp] + NADH + H+ <=> Octadecanoyl-[acyl-carrier protein] + NAD+ (R07765, EC 1.3.1.9). Catalysed by enoyl-[acyl-carrier protein] reductase I: A4G13_04815.
* Octanoic acid <=> [Lipoyl-carrier protein E2]-N6-octanoyl-L-lysine. ATP + Octanoic acid + Lipoyl-carrier protein E2 <=> [Lipoyl-carrier protein E2]-N6-octanoyl-L-lysine + AMP + Diphosphate (R12429, EC 6.3.1.20). Catalysed by lipoate---protein ligase: A4G13_03090.
* Retinol <=> Retinal. Retinol + NAD+ <=> Retinal + NADH + H+ (R02124, EC 1.1.1.1). Catalysed by S-(hydroxymethyl)glutathione dehydrogenase / alcohol dehydrogenase: A4G13_04520.
* CoA <=> Acyl-carrier protein. CoA + Apo-[acyl-carrier protein] <=> Adenosine 3',5'-bisphosphate + Acyl-carrier protein (R01625, EC 2.7.8.-). Catalysed by 4'-phosphopantetheinyl transferase: A4G13_05810.
* Pantetheine 4'-phosphate <=> Dephospho-CoA. Dephospho-CoA + H2O <=> Pantetheine 4'-phosphate + AMP (R03036, EC 3.6.1.9). Catalysed by nucleoside triphosphate diphosphatase: A4G13_10170.
* Propanoyl-CoA <=> Propanoyl phosphate. Propanoyl-CoA + Orthophosphate <=> Propanoyl phosphate + CoA (R00921, EC 2.3.1.8). Catalysed by phosphate acetyltransferase: A4G13_02730.
* Fumarate <=> L-Aspartate. L-Aspartate <=> Fumarate + Ammonia (R00490, EC 4.3.1.1). Catalysed by aspartate ammonia-lyase: A4G13_07185.
* L-Glutamate <=> L-Glutamine. L-Glutamine + H2O <=> L-Glutamate + Ammonia (R00256, EC 6.3.5.5). Catalysed by carbamoyl-phosphate synthase large subunit: A4G13_04915, A4G13_08150; carbamoyl-phosphate synthase small subunit: A4G13_08155.
* L-Glutamate <=> D-Glutamate (R00260, EC 5.1.1.3). Catalysed by glutamate racemase: A4G13_06000.
* 2-Hydroxy-3-oxopropanoate <=> 2-Dehydro-3-deoxy-D-glucarate. 2-Hydroxy-3-oxopropanoate + Pyruvate <=> 2-Dehydro-3-deoxy-D-glucarate (R03277, EC 4.1.2.20). Catalysed by 2-dehydro-3-deoxyglucarate aldolase: A4G13_01255.
* (4R)-4-Hydroxy-2-oxoglutarate <=> L-erythro-4-Hydroxyglutamate. L-erythro-4-Hydroxyglutamate + 2-Oxoglutarate <=> (4R)-4-Hydroxy-2-oxoglutarate + L-Glutamate (R05052, EC 2.6.1.1). Catalysed by aspartate aminotransferase: A4G13_02930.
* Pyridoxine <=> Pyridoxine phosphate. ATP + Pyridoxine <=> ADP + Pyridoxine phosphate (R01909, EC 2.7.1.35). Catalysed by pyridoxine kinase: A4G13_01805.
* Ammonia <=> Hydroxylamine. Ammonia + NAD+ + H2O <=> Hydroxylamine + NADH + H+ (R00143, EC 1.7.99.1). Catalysed by hydroxylamine reductase: A4G13_09890.
* Acetaldehyde <=> Acetate. Acetaldehyde + NAD+ + H2O <=> Acetate + NADH + H+ (R00710, EC 1.2.1.3). Catalysed by aldehyde dehydrogenase (NAD+): A4G13_05210, A4G13_07585.
* Acetyl phosphate <=> Acetate. Acetyl phosphate + H2O <=> Acetate + Orthophosphate (R00317, EC 3.6.1.7). Catalysed by acylphosphatase: A4G13_02020.
* Pyruvate <=> Acetyl-CoA. Pyruvate + CoA + NAD+ <=> Acetyl-CoA + CO2 + NADH + H+ (R00209, EC 1.2.1.104). Catalysed by pyruvate dehydrogenase E1 component: A4G13_04295; dihydrolipoyl dehydrogenase: A4G13_04285; pyruvate dehydrogenase E2 component (dihydrolipoyllysine-residue acetyltransferase): aceF (A4G13_04290).
* Pyruvate <=> Acetyl-CoA. Acetyl-CoA + Formate <=> CoA + Pyruvate (R00212, EC 2.3.1.54). Catalysed by formate C-acetyltransferase: A4G13_10380.
* Pyruvate <=> (R)-Lactate. (R)-Lactate + NAD+ <=> Pyruvate + NADH + H+ (R00704, EC 1.1.1.28). Catalysed by D-lactate dehydrogenase: A4G13_07515.
* Pyruvate <=> L-Cysteine. L-Cysteine + H2O <=> Hydrogen sulfide + Pyruvate + Ammonia (R00782, EC 4.4.1.13). Catalysed by cysteine-S-conjugate beta-lyase: A4G13_05065.
* L-Cystine <=> Thiocysteine. L-Cystine + H2O <=> Pyruvate + Ammonia + Thiocysteine (R02408, EC 4.4.1.13). Catalysed by cysteine-S-conjugate beta-lyase: A4G13_05065.
* L-Cysteate <=> 3-Sulfopyruvate. L-Cysteate + 2-Oxoglutarate <=> 3-Sulfopyruvate + L-Glutamate (R02433, EC 2.6.1.1). Catalysed by aspartate aminotransferase: A4G13_02930.
* D-Alanine <=> D-Alanyl-D-alanine. ATP + 2 D-Alanine <=> ADP + Orthophosphate + D-Alanyl-D-alanine (R01150, EC 6.3.2.4). Catalysed by D-alanine-D-alanine ligase: A4G13_05665.
* L-Cysteine <=> D-Cysteine (R00903, EC 5.1.1.10). Catalysed by amino-acid racemase: A4G13_08890.
* 3-Sulfinylpyruvate <=> 3-Sulfino-L-alanine. 3-Sulfino-L-alanine + 2-Oxoglutarate <=> 3-Sulfinylpyruvate + L-Glutamate (R02619, EC 2.6.1.1). Catalysed by aspartate aminotransferase: A4G13_02930.
* L-Cysteine + [Enzyme]-cysteine <=> [Enzyme]-S-sulfanylcysteine. [Enzyme]-cysteine + L-Cysteine <=> [Enzyme]-S-sulfanylcysteine + L-Alanine (R07460, EC 2.8.1.7). Catalysed by cysteine desulfurase: A4G13_05950.
* Mercaptopyruvate <=> L-Cysteine. L-Cysteine + 2-Oxoglutarate <=> Mercaptopyruvate + Glutamate (R00896, EC 2.6.1.1). Catalysed by aspartate aminotransferase: A4G13_02930.
* Phosphoenolpyruvate <=> Pyruvate. Nucleoside triphosphate + Pyruvate <=> NDP + Phosphoenolpyruvate (R02320, EC 2.7.1.40). Catalysed by pyruvate kinase: A4G13_03680.
* Oxaloacetate <=> Pyruvate. Oxaloacetate + 2 Sodium cation <=> Pyruvate + CO2 + 2 Sodium cation (R12212, EC 7.2.4.2). Catalysed by oxaloacetate decarboxylase (Na+ extruding) subunit alpha: A4G13_09005; oxaloacetate decarboxylase (Na+ extruding) subunit gamma: A4G13_09010; carboxybiotin decarboxylase: A4G13_09000.
* Glyoxylate <=> Glycolate. Glycolate + NAD+ <=> Glyoxylate + NADH + H+ (R00717, EC 1.1.1.29). Catalysed by glycerate dehydrogenase: A4G13_03635.
* 2-Oxoglutarate <=> Succinyl-CoA. 2-Oxoglutarate + CoA + NAD+ <=> Succinyl-CoA + CO2 + NADH + H+ (R08549, EC 1.2.1.105). Catalysed by 2-oxoglutarate dehydrogenase E1 component: A4G13_04385; dihydrolipoyl dehydrogenase: A4G13_04285; 2-oxoglutarate dehydrogenase E2 component (dihydrolipoamide succinyltransferase): A4G13_04380.
* L-Glutamine <=> D-Glutamine (R00579, EC 5.1.1.10). Catalysed by amino-acid racemase: A4G13_08890.
* 4-Hydroxybutanoic acid <=> Succinate semialdehyde. 4-Hydroxybutanoic acid + NAD+ <=> Succinate semialdehyde + NADH + H+ (R01644, EC 1.1.1.61). Catalysed by 4-hydroxybutyrate dehydrogenase / sulfolactaldehyde 3-reductase: A4G13_00755.
* (S)-Methylmalonate semialdehyde <=> Methylmalonate. (S)-Methylmalonate semialdehyde + NAD+ + H2O <=> Methylmalonate + NADH + H+ (R03869, EC 1.2.1.3). Catalysed by aldehyde dehydrogenase (NAD+): A4G13_05210, A4G13_07585.
* Itaconate <=> Itaconyl-CoA. ATP + Itaconate + CoA <=> ADP + Orthophosphate + Itaconyl-CoA (R02404, EC 6.2.1.5). Catalysed by succinyl-CoA synthetase alpha subunit: A4G13_04370; succinyl-CoA synthetase beta subunit: A4G13_04375.
* Glycerone phosphate <=> Methylglyoxal. Glycerone phosphate <=> Methylglyoxal + Orthophosphate (R01016, EC 4.2.3.3). Catalysed by methylglyoxal synthase: A4G13_01955.
* GTP <=> GMP. GTP + H2O <=> GMP + Diphosphate (R00426, EC 3.6.1.9). Catalysed by nucleoside triphosphate diphosphatase: A4G13_10170.
* GTP <=> Guanosine 3'-diphosphate 5'-triphosphate. ATP + GTP <=> AMP + Guanosine 3'-diphosphate 5'-triphosphate (R00429, EC 2.7.6.5). Catalysed by GTP pyrophosphokinase: relA (A4G13_09660); GTP diphosphokinase / guanosine-3',5'-bis(diphosphate) 3'-diphosphatase: A4G13_06010.
* Guanosine 3'-diphosphate 5'-triphosphate <=> Guanosine 3',5'-bis(diphosphate). Guanosine 3'-diphosphate 5'-triphosphate + H2O <=> Guanosine 3',5'-bis(diphosphate) + Orthophosphate (R03409, EC 3.6.1.11, 3.6.1.40). Catalysed by exopolyphosphatase / guanosine-5'-triphosphate,3'-diphosphate pyrophosphatase: A4G13_09875.
* Guanosine 3',5'-bis(diphosphate) <=> GDP. Guanosine 3',5'-bis(diphosphate) + H2O <=> GDP + Diphosphate (R00336, EC 3.1.7.2). Catalysed by GTP diphosphokinase / guanosine-3',5'-bis(diphosphate) 3'-diphosphatase: A4G13_06010.
* GDP <=> GTP. GTP + Pyruvate <=> GDP + Phosphoenolpyruvate (R00430, EC 2.7.1.40). Catalysed by pyruvate kinase: A4G13_03680.
* GTP <=> 3',5'-Cyclic GMP. GTP <=> 3',5'-Cyclic GMP + Diphosphate (R00434, EC 4.6.1.1). Catalysed by adenylate cyclase, class 1: A4G13_09825.
* Guanine <=> GMP. GMP + Diphosphate <=> Guanine + 5-Phospho-alpha-D-ribose 1-diphosphate (R01229, EC 2.4.2.22, 2.4.2.8). Catalysed by hypoxanthine phosphoribosyltransferase: A4G13_01225; xanthine phosphoribosyltransferase: A4G13_07645.
* Xanthine <=> Xanthosine 5'-phosphate. Xanthosine 5'-phosphate + Diphosphate <=> Xanthine + 5-Phospho-alpha-D-ribose 1-diphosphate (R02142, EC 2.4.2.22, 2.4.2.8). Catalysed by hypoxanthine phosphoribosyltransferase: A4G13_01225; xanthine phosphoribosyltransferase: A4G13_07645.
* Xanthosine 5'-phosphate <=> Xanthosine. Xanthosine 5'-phosphate + H2O <=> Xanthosine + Orthophosphate (R02719, EC 3.1.3.5). Catalysed by 5'/3'-nucleotidase: A4G13_08290.
* Xanthosine <=> Xanthine. Xanthosine + Orthophosphate <=> Xanthine + alpha-D-Ribose 1-phosphate (R02297, EC 2.4.2.1). Catalysed by purine-nucleoside phosphorylase: A4G13_06805.
* dGTP <=> dGMP. dGTP + H2O <=> dGMP + Diphosphate (R01855, EC 3.6.1.-). Catalysed by XTP/dITP diphosphohydrolase: A4G13_06060.
* dGTP <=> Deoxyguanosine. dGTP + H2O <=> Deoxyguanosine + Triphosphate (R01856, EC 3.1.5.1). Catalysed by dGTPase: A4G13_03970.
* Deoxyguanosine <=> dGMP. dGMP + H2O <=> Deoxyguanosine + Orthophosphate (R01968, EC 3.1.3.5). Catalysed by 5'/3'-nucleotidase: A4G13_08290.
* Deoxyguanosine <=> Guanine. Deoxyguanosine + Orthophosphate <=> Guanine + 2-Deoxy-D-ribose 1-phosphate (R01969, EC 2.4.2.1). Catalysed by purine-nucleoside phosphorylase: A4G13_06805.
* GTP <=> dGTP. GTP + Formate <=> dGTP + CO2 + H2O (R11633, EC 1.1.98.6). Catalysed by ribonucleoside-triphosphate reductase (formate): A4G13_01030.
* Dihydrofolate <=> Folate. Dihydrofolate + NAD+ <=> Folate + NADH + H+ (R02235, EC 1.5.1.3). Catalysed by dihydrofolate reductase: A4G13_06335.
* Folate <=> Tetrahydrofolate. Tetrahydrofolate + 2 NAD+ <=> Folate + 2 NADH + 2 H+ (R00937, EC 1.5.1.3). Catalysed by dihydrofolate reductase: A4G13_06335.
* Tetrahydrofolate <=> 10-Formyltetrahydrofolate. 10-Formyltetrahydrofolate + H2O <=> Formate + Tetrahydrofolate (R00944, EC 3.5.1.10). Catalysed by formyltetrahydrofolate deformylase: A4G13_04235.
